One subsystem of Model Exported from COBRA Toolbox (LucianaMartins26/DielModels), a genome-scale metabolic model of an organism or community that the file does not name: 4 reactions and 1 gene.
The model file names no subsystems; reactions are grouped by the subsystem or pathway that their identifiers have in BiGG, VMH, KEGG or MetaCyc, so a group may be only a fragment of its pathway.

1. rxn04692
   NADH + H+ + Oxygen + Bisphenol A <=> H2O + NAD+ + 1,2_Bis(4_hydroxyphenyl)_2_propanol  (cytosol)
   Genes: 102605728

2. rxn04697
   NADH + H+ + Oxygen + 2,2_Bis(4_hydroxyphenyl)_1_propanol <=> H2O + NAD+ + 2,3_Bis(4_hydroxyphenyl)_1,2_propanediol  (cytosol)
   Genes: 102605728

3. R09102
   Bis(4_hydroxyphenyl)methane <=> Bis(4_hydroxyphenyl)methanol  (cytosol)
   Genes: 102605728

4. R09104
   4,4'_Dihydroxybenzophenone <=> 4_Hydroxyphenyl_4_hydroxybenzoate  (cytosol)
   Genes: 102605728

Subsystem: Bisphenol degradation